One subsystem of AGORA2 Helicobacter pylori 52, a genome-scale metabolic model of Helicobacter pylori 52, version 2.01: 8 reactions and 8 genes.
Reactions are grouped by the subsystem they have in other AGORA2 strains.

- Fe2+ + Protoporphyrin → 2 H+ + Protoheme in the cytoplasm. Ferrochelatase, Cytosol, encoded by HPKB_RS05120. MetaNetX MNXR70157.
- L-Glutamate 1-semialdehyde ⇌ 5-Amino-4-oxopentanoate in the cytoplasm. glutamate-1-semialdehyde aminotransferase (EC 5.4.3.8), encoded by HPKB_RS01600. MetaNetX MNXR2422.
- 2 5-Amino-4-oxopentanoate → 2 H2O + H+ + Porphobilinogen in the cytoplasm. Porphobilinogen Synthase (EC 4.2.1.24), encoded by HPKB_RS00865. Rhea 24067; KEGG R00036; MetaNetX MNXR103095.
- H2O + 4 Porphobilinogen → Hydroxymethylbilane + 4 Ammonium in the cytoplasm. Hydroxymethylbilane Synthase (EC 2.5.1.61, 4.3.1.8), encoded by HPKB_RS01255. Rhea 13188; KEGG R00084; MetaNetX MNXR100658.
- Hydroxymethylbilane → H2O + Uroporphyrinogen III in the cytoplasm. Uroporphyrinogen-Iii Synthase (EC 4.2.1.75), encoded by WP_001209518.1 or HPKB_RS05880. KEGG R03165; MetaNetX MNXR105139.
- 4 H+ + Uroporphyrinogen III → 4 CO2 + Coproporphyrinogen III in the cytoplasm. Uroporphyrinogen Decarboxylase (Uroporphyrinogen Iii) (EC 4.1.1.37), encoded by HPKB_RS03760. KEGG R03197; MetaNetX MNXR105140.
- Coproporphyrinogen III + 2 H+ + O2 → 2 CO2 + 2 H2O + Protoporphyrinogen IX in the cytoplasm. Coproporphyrinogen Oxidase (O2 Required) (EC 1.3.3.3), encoded by HPKB_RS05890. Rhea 18260; KEGG R03220; MetaNetX MNXR96880.
- UroporphyrinogenI + 4 H+ → 4 CO2 + Coproporphyrinogen I in the cytoplasm. uroporphyrinogen decarboxylase (uroporphyrinogen I) (EC 4.1.1.37), encoded by HPKB_RS03760. MetaNetX MNXR5289.

Subsystem: Heme synthesis